Benzoate degradation in Francisella tularensis subsp. mediasiatica (strain FSC147)
Subsystem of Path2Models BMID000000140947, a genome-scale metabolic model of Francisella tularensis subsp. mediasiatica (strain FSC147). It holds 2 reactions and 2 genes.
The model assigns no subsystems; reactions are grouped by the KEGG pathway of their KEGG reaction, so a group may be only a fragment of its pathway. Arrows are two-way because the pipeline did not curate directions.

1. (S)-3-Hydroxybutanoyl-CoA:NADP+ oxidoreductase (MNXR5688_i), EC 1.1.1.157, 1.1.1.35
   H(+) + acetoacetyl-CoA(4-) + NADPH <-> (S)-3-hydroxybutanoyl-CoA(4-) + NADP(+)  (intracellular)
   Genes: FTM_0368

2. Succinyl-CoA:acetyl-CoA C-acyltransferase (MNXR209_i), EC 2.3.1.-, 2.3.1.16, 2.3.1.174
   CoA + 3-oxoadipyl-CoA(5-) <-> acetyl-CoA(4-) + succinyl-CoA(5-)  (intracellular)
   Genes: FTM_0367